One subsystem of KBase model GCF_001583415.1, a genome-scale metabolic model of Mycolicibacterium phlei: 25 reactions and 37 genes.
The model file names no subsystems; reactions are grouped by the subsystem or pathway that their identifiers have in BiGG, VMH, KEGG or MetaCyc, so a group may be only a fragment of its pathway.

1. ATP:L-aspartate 4-phosphotransferase, EC 2.7.2.4
   ATP + L-Aspartate <-> ADP + 4-Phospho-L-aspartate  (cytosol)
   Genes: MPHLCCUG_RS01680

2. L-Aspartate-4-semialdehyde:NADP+ oxidoreductase (phosphorylating), EC 1.2.1.11
   NADPH + H+ + 4-Phospho-L-aspartate -> NADP + Phosphate + L-Aspartate4-semialdehyde  (cytosol)
   Genes: MPHLCCUG_RS01685

3. L-Homoserine:NAD+ oxidoreductase, EC 1.1.1.3
   NAD + L-Homoserine <-> NADH + H+ + L-Aspartate4-semialdehyde  (cytosol)
   Genes: MPHLCCUG_RS19245

4. L-Homoserine:NADP+ oxidoreductase, EC 1.1.1.3
   NADP + L-Homoserine <-> NADPH + H+ + L-Aspartate4-semialdehyde  (cytosol)
   Genes: MPHLCCUG_RS19245

5. ATP:(R)-glycerate 3-phosphotransferase, EC 2.7.1.31
   ATP + Glycerate <-> ADP + H+ + 3-Phosphoglycerate  (cytosol)
   Genes: MPHLCCUG_RS10615

6. 3-Phospho-D-glycerate:NAD+ 2-oxidoreductase, EC 1.1.1.95
   NAD + 3-Phosphoglycerate <-> NADH + H+ + 3-Phosphonooxypyruvate  (cytosol)
   Genes: MPHLCCUG_RS10030 and MPHLCCUG_RS05685 and MPHLCCUG_RS23370

7. 3-Phosphoserine:2-oxoglutarate aminotransferase, EC 2.6.1.52
   2-Oxoglutarate + phosphoserine <-> L-Glutamate + 3-Phosphonooxypyruvate  (cytosol)
   Genes: MPHLCCUG_RS03930

8. Sarcosine:oxygen oxidoreductase (demethylating), EC 1.5.3.1
   H2O + O2 + Sarcosine -> H2O2 + Glycine + Formaldehyde  (cytosol)
   Genes: MPHLCCUG_RS01645 and MPHLCCUG_RS21095

9. 5,10-Methylenetetrahydrofolate:glycine hydroxymethyltransferase, EC 2.1.2.1
   H2O + Glycine + 5-10-Methylenetetrahydrofolate <-> L-Serine + Tetrahydrofolate  (cytosol)
   Genes: MPHLCCUG_RS20780

10. L-serine hydro-lyase [adding 1-C-(indol-3-yl)glycerol 3-phosphate; L-tryptophan and glyceraldehyde-3-phosphate-forming], EC 4.2.1.20
   L-Serine + Indoleglycerol phosphate -> H2O + L-Tryptophan + Glyceraldehyde3-phosphate  (cytosol)
   Genes: MPHLCCUG_RS13695 and MPHLCCUG_RS13700

11. S-aminomethyldihydrolipoylprotein:(6S)-tetrahydrofolate aminomethyltransferase (ammonia-forming), EC 2.1.2.10
   Tetrahydrofolate + S-Aminomethyldihydrolipoylprotein -> NH3 + 5-10-Methylenetetrahydrofolate + Dihydrolipolprotein  (cytosol)
   Genes: MPHLCCUG_RS16380 and MPHLCCUG_RS11525

12. dihydrolipoylprotein:NAD+ oxidoreductase, EC 1.8.1.4
   NAD + Dihydrolipolprotein <-> NADH + H+ + Lipoylprotein  (cytosol)
   Genes: (MPHLCCUG_RS07460 and MPHLCCUG_RS22285) or (MPHLCCUG_RS11550 and MPHLCCUG_RS11525) or MPHLCCUG_RS11525

13. glycine:lipoylprotein oxidoreductase (decarboxylating and acceptor-aminomethylating), EC 1.4.4.2
   Glycine + H+ + Lipoylprotein -> CO2 + S-Aminomethyldihydrolipoylprotein  (cytosol)
   Genes: MPHLCCUG_RS11550

14. glycine:oxygen oxidoreductase (deaminating), EC 1.4.3.19, 1.4.3.2, 1.4.3.3
   H2O + O2 + Glycine -> NH3 + H2O2 + Glyoxalate  (cytosol)
   Genes: MPHLCCUG_RS22715

15. L-threonine acetaldehyde-lyase (glycine-forming), EC 4.1.2.5
   L-Threonine <-> Glycine + Acetaldehyde  (cytosol)
   Genes: MPHLCCUG_RS24645

16. Acetyl-CoA:glycine C-acetyltransferase, EC 2.3.1.29
   Acetyl-CoA + Glycine <-> CoA + L-2-Amino-acetoacetate  (cytosol)
   Genes: MPHLCCUG_RS18815

17. Aminoacetone:oxygen oxidoreductase(deaminating)(flavin-containing), EC 1.4.3.21, 1.4.3.4
   H2O + O2 + Aminoacetone -> NH3 + H2O2 + 2-Oxopropanal  (cytosol)
   Genes: MPHLCCUG_RS10610

18. ATP:L-homoserine O-phosphotransferase, EC 2.7.1.39
   ATP + L-Homoserine <-> ADP + H+ + O-Phospho-L-homoserine  (cytosol)
   Genes: MPHLCCUG_RS19235

19. O-phospho-L-homoserine phosphate-lyase (adding water;L-threonine-forming), EC 4.2.3.1, 4.2.99.2
   H2O + O-Phospho-L-homoserine -> Phosphate + L-Threonine  (cytosol)
   Genes: MPHLCCUG_RS19240

20. L-threonine ammonia-lyase (2-oxobutanoate-forming), EC 4.3.1.19
   L-Threonine -> NH3 + 2-Oxobutyrate  (cytosol)
   Genes: MPHLCCUG_RS11965 or MPHLCCUG_RS13885

21. O-phospho-L-serine phosphohydrolase, EC 3.1.3.3
   H2O + phosphoserine -> Phosphate + L-Serine  (cytosol)
   Genes: MPHLCCUG_RS01990 and MPHLCCUG_RS09705 and MPHLCCUG_RS22025 and MPHLCCUG_RS17855 and MPHLCCUG_RS12050

22. L-cystathionine cysteine-lyase (deaminating; 2-oxobutanoate-forming), EC 4.4.1.1
   H2O + Cystathionine -> NH3 + L-Cysteine + 2-Oxobutyrate  (cytosol)
   Genes: MPHLCCUG_RS20855 and MPHLCCUG_RS10105

23. choline dehydrogenase, EC 1.1.1.1
   NAD + Choline <-> NADH + H+ + Betaine aldehyde  (cytosol)
   Genes: MPHLCCUG_RS06330 and MPHLCCUG_RS24485 and MPHLCCUG_RS12445

24. p-cumic alcohol:NAD+ oxidoreductase, EC 1.2.1.8
   H2O + NAD + Betaine aldehyde -> NADH + 2 H+ + BET  (cytosol)
   Genes: MPHLCCUG_RS06485

25. p-Cumic alcohol:NADP+ oxidoreductase, EC 1.2.1.8
   H2O + NADP + Betaine aldehyde -> NADPH + 2 H+ + BET  (cytosol)
   Genes: MPHLCCUG_RS06485

Subsystem: Glycine, serine and threonine metabolism